Cardiolipin Biosynthesis CL(i-15:0/i-17:0/i-17:0/21:0) (PW478041)

Organism: Homo sapiens
Category: Metabolic

Reactions among these elements
1. Dihydroxyacetone phosphate + NADH => Glycerol 3-phosphate + NAD; catalyst: Glycerol-3-phosphate dehydrogenase [NAD(+)], cytoplasmic (GPD1)
2. Isopentadecanoyl-CoA + Glycerol 3-phosphate => Coenzyme A + LysoPA(i-15:0/0:0); catalyst: Glycerol-3-phosphate acyltransferase

Proteins
Glycerol-3-phosphate dehydrogenase [NAD(+)], cytoplasmic (GPD1, P21695); 1-Acyl-sn-glycerol-3-phosphate acyltransferase epsilon (AGPAT5, Q9NUQ2); Phosphatidate cytidylyltransferase 2 (CDS2, O95674); CDP-diacylglycerol--glycerol-3-phosphate 3-phosphatidyltransferase, mitochondrial (PGS1, Q32NB8); Phosphatidylglycerophosphatase and protein-tyrosine phosphatase 1 (PTPMT1, Q8WUK0); Cardiolipin synthase (CRLS1, Q9UJA2); Glycerol-3-phosphate acyltransferase

Genes in the diagram
GPAM

Metabolites
CDP-DG(i-15:0/i-17:0); Coenzyme A; Cytidine monophosphate; Cytidine triphosphate; Dihydroxyacetone phosphate; Glycerol 3-phosphate; Hydrogen Ion; Isoheptadecanoyl-CoA; Isopentadecanoyl-CoA; LysoPA(i-15:0/0:0); NAD; NADH; PA(i-15:0/i-17:0); PG(16:0/16:0); Phosphate; Pyrophosphate; Water

Description
Cardiolipin (CL) is an important component of the inner mitochondrial membrane where it constitutes about 20% of the total lipid composition. It is essential for the optimal function of numerous enzymes that are involved in mitochondrial energy metabolism (Wikipedia). Cardiolipin biosynthesis occurs mainly in the mitochondria, but there also exists an alternative synthesis route for CDP-diacylglycerol that takes place in the endoplasmic reticulum. This second route may supplement this pathway. All membrane-localized enzymes are coloured dark green in the image. First, dihydroxyacetone phosphate (or glycerone phosphate) from glycolysis is used by the cytosolic enzyme glycerol-3-phosphate dehydrogenase [NAD(+)] to synthesize sn-glycerol 3-phosphate. Second, the mitochondrial outer membrane enzyme glycerol-3-phosphate acyltransferase esterifies an acyl-group to the sn-1 position of sn-glycerol 3-phosphate to form 1-acyl-sn-glycerol 3-phosphate (lysophosphatidic acid or LPA). Third, the enzyme 1-acyl-sn-glycerol-3-phosphate acyltransferase converts LPA into phosphatidic acid (PA or 1,2-diacyl-sn-glycerol 3-phosphate) by esterifying an acyl-group to the sn-2 position of the glycerol backbone. PA is then transferred to the inner mitochondrial membrane to continue cardiolipin synthesis. Fourth, magnesium-dependent phosphatidate cytidylyltransferase catalyzes the conversion of PA into CDP-diacylglycerol. Fifth, CDP-diacylglycerol--glycerol-3-phosphate 3-phosphatidyltransferase synthesizes phosphatidylglycerophosphate (PGP). Sixth, phosphatidylglycerophosphatase and protein-tyrosine phosphatase dephosphorylates PGP to form phosphatidylglycerol (PG). Last, cardiolipin synthase catalyzes the synthesis of cardiolipin by transferring a phosphatidyl group from a second CDP-diacylglycerol to PG. It requires a divalent metal cation cofactor.

References
PMID 16678169, PMID 21173190, PMID 22409430, PMID 16460752